1655593.0 (lanl/friendlyNets): Lipopolysaccharide biosynthesis
Organism: OM182 bacterium BACL3 MAG-120619-bin3
18 reactions and 13 genes.
The model file names no subsystems; reactions are grouped by the subsystem or pathway that their identifiers have in BiGG, VMH, KEGG or MetaCyc, so a group may be only a fragment of its pathway.

- Phosphoenolpyruvate + H2O + D-Arabinose5-phosphate => 3-Deoxy-D-manno-octulosonate8-phosphate + Phosphate in the cytosol. phosphoenolpyruvate:D-arabinose-5-phosphate C-(1-carboxyvinyl)transferase (phosphate-hydrolysing, 2-carboxy-2-oxoethyl-forming) (EC 2.5.1.55, 4.1.2.16), encoded by KRO79770.1.
- H2O + 3-Deoxy-D-manno-octulosonate8-phosphate => KDO + Phosphate in the cytosol. 3-Deoxy-D-manno-octulosonate-8-phosphate 8-phosphohydrolase (EC 3.1.3.45), encoded by KRO81821.1.
- CTP + KDO => CMP-KDO + PPi + H+ in the cytosol. CTP:3-deoxy-D-manno-octulosonate cytidylyltransferase (EC 2.7.7.38), encoded by KRO82353.1.
- KDO-lipid IV(A) + CMP-KDO <=> CMP + H+ + kdo2-lipid iva in the cytosol. CMP-3-deoxy-D-manno-oct-2-ulosonate:(KDO)-lipid IVA 3-deoxy-D-manno-oct-2-ulosonate transferase (EC 2.4.99.13), encoded by KRO80346.1.
- kdo2-lipid iva + Dodecanoyl-ACP => Lauroyl-KDO2-lipid IV(A) + ACP in the cytosol. Endotoxin Synthesis (lauroyl transferase) (EC 2.3.1.-, 2.3.1.241), encoded by KRO79679.1 or KRO78398.1.
- Lauroyl-KDO2-lipid IV(A) + Myristoyl-ACP => kdo2-lipid a + ACP in the cytosol. Endotoxin Synthesis (myristoyl transferase) (EC 2.3.1.-), no gene assigned.
- Lipid IV(A) + CMP-KDO <=> CMP + H+ + KDO-lipid IV(A) in the cytosol. CMP-3-deoxy-D-manno-oct-2-ulosonate:lipid IVA 3-deoxy-D-manno-oct-2-ulosonate transferase (EC 2.4.99.12), encoded by KRO80346.1.
- UDP-N-acetylglucosamine + H+ + HMA => UDP-3-O-(beta-hydroxymyristoyl)-N-acetylglucosamine + ACP in the cytosol. (R)-3-Hydroxytetradecanoly-[acyl-carrier-protein]:UDP-N-acetyl-glucosamine 3-O-(3-hydroxytetradecanoyl)transferase (EC 2.3.1.129), encoded by KRO83094.1 or KRO84300.1.
- UDP-3-O-(beta-hydroxymyristoyl)-N-acetylglucosamine + H2O <=> Acetate + UDP-3-O-(beta-hydroxymyristoyl)-D-glucosamine in the cytosol. UDP-3-O-[(3R)-3-hydroxymyristoyl]-N-acetylglucosamine amidohydrolase (EC 3.5.1.108), encoded by KRO81721.1.
- UDP-3-O-(beta-hydroxymyristoyl)-D-glucosamine + HMA => UDP-2,3-bis(3-hydroxytetradecanoyl)glucosamine + ACP in the cytosol. (3R)-3-hydroxymyristoyl-[acyl-carrier protein]:UDP-3-O-[(3R)-3-hydroxymyristoyl]-alpha-D-glucosamine N-acetyltransferase (EC 2.3.1.191), encoded by KRO83096.1.
- UDP-2,3-bis(3-hydroxytetradecanoyl)glucosamine + Lipid X <=> Lipid A disaccharide + UDP in the cytosol. UDP-2,3-bis(3-hydroxytetradecanoyl)glucosamine:2,3-bis-(3-hydroxytetradecanoyl)-alpha-D-glucosaminyl-1-phosphate 2,3-bis(3-hydroxytetradecanoyl)-glucosaminyltransferase (EC 2.4.1.182), encoded by KRO83093.1.
- ATP + Lipid A disaccharide => ADP + H+ + Lipid IV(A) in the cytosol. ATP:2,3,2',3'-tetrakis(3-hydroxytetradecanoyl)-D-glucosaminyl-beta-D-1,6-glucosaminyl-alpha-phosphate 4-O'-phosphotransferase (EC 2.7.1.130), no gene assigned.
- H2O + UDP-2,3-bis(3-hydroxytetradecanoyl)glucosamine => 2 H+ + UMP + Lipid X in the cytosol. UDP-2,3-bis[(3R)-3-hydroxymyristoyl]-alpha-D-glucosamine 2,3-bis[(3R)-3-hydroxymyristoyl]-beta-D-glucosaminyl 1-phosphate phosphohydrolase (EC 3.6.1.54), encoded by KRO80502.1.
- Sedoheptulose7-phosphate => D-Glycero-D-manno-heptose7-phosphate in the cytosol. D-glycero-beta-D-manno-heptose-7-phosphate aldose-ketose-isomerase (EC 5.3.1.28), no gene assigned.
- D-Glycero-D-manno-heptose7-phosphate + ATP => D-Glycero-D-manno-heptose1-7-bisphosphate + ADP + H+ in the cytosol. ATP:D-glycero-beta-D-manno-heptose 7-phosphate 1-phosphotransferase (EC 2.7.1.167), encoded by KRO78865.1 or KRO78865.1.
- H2O + D-Glycero-D-manno-heptose1-7-bisphosphate => Phosphate + D-Glycero-D-manno-heptose1-phosphate in the cytosol. D-glycero-beta-D-manno-heptose 1,7-bisphosphate 7-phosphohydrolase (EC 3.1.3.82), no gene assigned.
- D-Glycero-D-manno-heptose1-phosphate + ATP => ADP-D-glycero-D-manno-heptose + PPi in the cytosol. ATP:D-glycero-beta-D-manno-heptose 1-phosphate adenylyltransferase (EC 2.7.7.70), encoded by KRO78865.1 or KRO78865.1.
- ADP-D-glycero-D-manno-heptose => ADP-L-glycero-D-manno-heptose in the cytosol. ADP-D-glycero-D-manno-heptose 6-epimerase (EC 5.1.3.20), no gene assigned.

Genes: KRO79770.1, KRO78865.1, KRO81821.1, KRO83093.1, KRO83096.1, KRO81721.1, KRO82353.1, KRO79679.1, KRO78398.1, KRO80346.1, KRO83094.1, KRO84300.1, KRO80502.1